# Mismatch repair - Providencia stuartii 2017-45-35
KEGG pathway ptha03430
Organism: Providencia stuartii 2017-45-35 (Prokaryotes > Bacteria > Enterobacteria > Providencia)
Genes are placed on KEGG's reference pathway by orthology. The organism may not use every step.
Class: Genetic Information Processing > Replication and repair

DNA mismatch repair (MMR) is a highly conserved biological pathway that plays a key role in maintaining genomic stability. MMR corrects DNA mismatches generated during DNA replication, thereby preventing mutations from becoming permanent in dividing cells. MMR also suppresses homologous recombination and was recently shown to play a role in DNA damage signaling. Defects in MMR are associated with genome-wide instability, predisposition to certain types of cancer including HNPCC, resistance to certain chemotherapeutic agents, and abnormalities in meiosis and sterility in mammalian systems. The Escherichia coli MMR pathway has been extensively studied and is well characterized. In E. coli, the mismatch-activated MutS-MutL-ATP complex licenses MutH to incise the nearest unmethylated GATC sequence. UvrD and an exonuclease generate a gap. This gap is filled by pol III and DNA ligase. The GATC sites are then methylated by Dam. Several human MMR proteins have been identified based on their homology to E. coli MMR proteins. These include human homologs of MutS and MutL. Although E. coli MutS and MutL proteins are homodimers, human MutS and MutL homologs are heterodimers. The role of hemimethylated dGATC sites as a signal for strand discrimination is not conserved from E. coli to human. Human MMR is presumed to be nick-directed in vivo, and is thought to discriminate daughter and template strands using a strand-specific nick.

## Genes
- mutS (OI982_18250): DNA mismatch repair protein MutS [K03555]
- mutL (OI982_11250): DNA mismatch repair endonuclease MutL [K03572]
- mutH (OI982_19480): DNA mismatch repair endonuclease MutH [K03573]
- uvrD (OI982_11380): DNA helicase II [K03657; EC 5.6.2.4]
- OI982_17625: ATP-dependent helicase [K03657; EC 5.6.2.4]
- sbcB (OI982_00260): exodeoxyribonuclease I [K01141; EC 3.1.11.1]
- xseA (OI982_01220): exodeoxyribonuclease VII large subunit [K03601; EC 3.1.11.6]
- xseB (OI982_16635): exodeoxyribonuclease VII small subunit [K03602; EC 3.1.11.6]
- recJ (OI982_19890): single-stranded-DNA-specific exonuclease RecJ [K07462; EC 3.1.-.-]
- ssb (OI982_22510): single-stranded DNA-binding protein [K03111]
- ssb (OI982_08165): single-stranded DNA-binding protein [K03111]
- ssb (OI982_08555): single-stranded DNA-binding protein [K03111]
- OI982_15225: single-stranded DNA-binding protein [K03111]
- ssb (OI982_15940): single-stranded DNA-binding protein [K03111]
- dnaE (OI982_07685): DNA polymerase III subunit alpha [K02337; EC 2.7.7.7]
- dnaN (OI982_12700): DNA polymerase III subunit beta [K02338; EC 2.7.7.7]
- dnaX (OI982_18830): DNA polymerase III subunit gamma/tau [K02343; EC 2.7.7.7]
- holA (OI982_07405): DNA polymerase III subunit delta [K02340; EC 2.7.7.7]
- holB (OI982_00355): DNA polymerase III subunit delta' [K02341; EC 2.7.7.7]
- OI982_19295: 3'-5' exonuclease [K02342; EC 2.7.7.7]
- OI982_15755: 3'-5' exonuclease [K02342; EC 2.7.7.7]
- dnaQ (OI982_16825): DNA polymerase III subunit epsilon [K02342; EC 2.7.7.7]
- OI982_21460: 3'-5' exonuclease [K02342; EC 2.7.7.7]
- OI982_00820: DNA polymerase III subunit theta [K02345; EC 2.7.7.7]
- OI982_01415: DNA polymerase III subunit theta [K02345; EC 2.7.7.7]
- OI982_10655: DNA polymerase III subunit chi [K02339; EC 2.7.7.7]
- OI982_15660: DNA polymerase III subunit psi [K02344; EC 2.7.7.7]
- ligA (OI982_20485): NAD-dependent DNA ligase LigA [K01972; EC 6.5.1.2]
- ligB (OI982_14065): NAD-dependent DNA ligase LigB [K01972; EC 6.5.1.2]
- OI982_00560: DNA adenine methylase [K06223; EC 2.1.1.72]
- dam (OI982_13105): adenine-specific DNA-methyltransferase [K06223; EC 2.1.1.72]
